Cell Wall/Membrane/Envelope Metabolism in an organism or community that the file does not name
Subsystem of SRR9219822.asm1 (Gibbons-Lab/2021_microbiome_course_data), a genome-scale metabolic model of an organism or community that the file does not name. It holds 3 reactions and 3 genes.
The model file names no subsystems; reactions are grouped by the subsystem or pathway that their identifiers have in BiGG, VMH, KEGG or MetaCyc, so a group may be only a fragment of its pathway.

1. Myo-inositol 1-phosphatase (MI1PP_1)
   H2O + 1D-myo-Inositol 1-phosphate -> Myo-Inositol + Phosphate  (cytosol)
   Genes: k141_307_12

2. UDP-N-acetylglucosamine diphosphorylase (UAGDP_1)
   N-Acetyl-D-glucosamine 1-phosphate + UTP + H+ -> Diphosphate + UDP-N-acetyl-D-glucosamine  (cytosol)
   Genes: k141_24_17

3. UDP-N-acetylglucosamine 1-carboxyvinyltransferase (UAGCVT_1)
   Phosphoenolpyruvate + UDP-N-acetyl-D-glucosamine -> Phosphate + UDP-N-acetyl-3-O-(1-carboxyvinyl)-D-glucosamine  (cytosol)
   Genes: k141_149_20

Genes: k141_307_12, k141_149_20, k141_24_17